AGORA2 Acinetobacter nosocomialis NIPH 2119: Lysine metabolism
Organism: Acinetobacter nosocomialis NIPH 2119
10 reactions and 7 genes.

- H2O + N6-Acetyl-LL-2,6-diaminoheptanedioate <-> LL-2,6-Diaminoheptanedioate + Acetate in the cytosol. N-acetyl-L,L-diaminopimelate deacetylase (EC 3.5.1.47), encoded by F984_RS12175 or F984_RS04755.
- LL-2,6-Diaminoheptanedioate <-> meso-2,6-Diaminoheptanedioate in the cytosol. diaminopimelate epimerase (EC 5.1.1.7), encoded by F984_RS04540.
- meso-2,6-Diaminoheptanedioate + H+ -> CO2 + L-lysine in the cytosol. diaminopimelate decarboxylase (EC 4.1.1.20), encoded by F984_RS04535.
- L-lysine <-> (3S)-3,6-Diaminohexanoate in the cytosol. Lysine 2,3-aminomutase (EC 5.4.3.2), encoded by F984_RS05425.
- L-Aspartate 4-semialdehyde + Pyruvate -> 2,3-Dihydrodipicolinate + 2 H2O + H+ in the cytosol. dihydrodipicolinate synthase (EC 4.3.3.7), no gene assigned.
- 2,3-Dihydrodipicolinate + H+ + NADPH <-> NADP+ + 2,3,4,5-Tetrahydrodipicolinate in the cytosol. Dihydrodipicolinate reductase (NADPH), reversible (EC 1.3.1.26), no gene assigned.
- H2O + H+ + 2,3,4,5-Tetrahydrodipicolinate -> L-2-Amino-6-oxopimelate in the cytosol. 2,3,4,5-Tetrahydrodipicolinate conversion to L-2-Amino-6-oxopimelate (spontaneous), no gene assigned.
- L-2-Amino-6-oxopimelate -> H2O + H+ + 2,3,4,5-Tetrahydrodipicolinate in the cytosol. L-2-Amino-6-oxopimelate conversion to 2,3,4,5-Tetrahydrodipicolinate (spontaneous), no gene assigned.
- H2O + Succinyl-CoA + 2,3,4,5-Tetrahydrodipicolinate -> CoA + N-Succinyl-2-L-amino-6-oxoheptanedioate in the cytosol. tetrahydrodipicolinate succinylase (EC 2.3.1.117), encoded by F984_RS04840.
- H2O + N-Succinyl-LL-2,6-diaminoheptanedioate -> LL-2,6-Diaminoheptanedioate + Succinate in the cytosol. succinyl-diaminopimelate desuccinylase (EC 3.5.1.18), encoded by F984_RS21540.